Organism: Saccharomyces cerevisiae
Category: Metabolite Pathway / Metabolic

## Description
The biosynthesis of cardiolipin (CL) begins in the endoplasmic reticulum. Glycerone phosphate interacts with an NADPH resulting in the release of NADP and glycerol 3-phosphate. Glycerol 3-phosphate reacts with glycerol-3-phosphate O-acyltransferase resulting in the release of 1-acyl-sn-glycerol 3-phosphate (lysophosphatidic acid or LysoPA). The resulting compound reacts with an acyl-CoA via lysophosphatidate acyltransferase, resulting in the release of a phosphatidic acid (PA or 1,2-diacyl-sn-glycerol 3-phosphate). Phosphatidic acid is transported to the mitochondrial outer membrane. Once in, it gets transported into the mitochondrial inner membrane. The phosphatidic acid reacts with cytidine triphosphate through a phosphatidate cytidyltransferase resulting in the release of a CDP-diacylglycerol (CDP-DG). The resulting compound reacts with a glycerol 3-phosphate through a CDP-diacylglycerol-glycerol-3-phosphate 3-phosphatidyltransferase resulting in the release of cytidine monophosphate and phosphatidylglycerophosphate (PGP). PGP reacts with phosphatidylglycerophosphatase GEP4 resulting in the release of phosphatidylglycerol (PG). PG reacts with a CDP-DG through a cardiolipin synthase resulting in the release of CL and cytidine monophosphate. Cardiolipin remodelling begins with the removal of an acyl chain to form 1-monolysocardiolipin (1-MLCL) via the lipase Cld1p. This is followed by the enzyme Taz1p transferring an acyl chain from a phospholipid (e.g. phosphatidylcholine) to reform cardiolipin.

## Reactions and transport
1. Hydrogen Ion + Glycerone phosphate + NADPH => NADP + Glycerol 3-phosphate
2. (2E)-Hexadecenoyl-CoA + Glycerol 3-phosphate => Coenzyme A + 1-palmitoylglycerol 3-phosphate; catalysed by Glycerol-3-phosphate O-acyltransferase (GPT2, SCT1)
3. Palmityl-CoA + 1-palmitoylglycerol 3-phosphate => Coenzyme A + PA(10:0/15:1(9Z)); catalysed by oleoyl-CoA: lysophosphatidate acyltransferase (LOA1, ALE1, TGL4, SLC1, TGL5)
4. Transport: PA(10:0/15:1(9Z)) [Endoplasmic Reticulum] => PA(10:0/15:1(9Z)) [Mitochondrial Outer Membrane]; transporter: ERMES COMPLEX (MMM1, MDM12, MDM10, MDM34)
5. Transport: PA(10:0/15:1(9Z)) [Mitochondrial Outer Membrane] => PA(10:0/15:1(9Z)) [Inner Membrane]; transporter: Ups1/Mdm35p heterodimer (UPS1, MDM35)
6. Cytidine triphosphate + PA(10:0/15:1(9Z)) + Hydrogen Ion => Pyrophosphate + CDP-DG(10:0/15:1(9Z)); catalysed by Phosphatidate cytidylyltransferase (CDS1, TAM41); EC 2.7.7.41
7. Glycerol 3-phosphate + CDP-DG(10:0/15:1(9Z)) => Cytidine monophosphate + PGP(16:0/16:0) + Hydrogen Ion; catalysed by CDP-diacylglycerol--glycerol-3-phosphate 3-phosphatidyltransferase (PGS1); EC 2.7.8.5
8. Water + PGP(16:0/16:0) => PG(16:0/16:0) + Phosphate; catalysed by Phosphatidylglycerophosphatase GEP4, mitochondrial (GEP4); EC 3.1.3.27
9. PG(16:0/16:0) + CDP-DG(15:1(11Z)/28:0) => Cytidine monophosphate + CL(10:0/15:1(9Z)/15:1(11Z)/28:0) + Hydrogen Ion; catalysed by Cardiolipin synthase (CMP-forming) (CRD1); EC 2.7.8.41
10. CL(10:0/15:1(9Z)/15:1(11Z)/28:0) => CL(10:0/15:1(9Z)/15:1(11Z)/28:0) (the change is not specified)
11. CL(10:0/15:1(9Z)/15:1(11Z)/28:0) => 1-MLCL(0:0/16:0/16:0/16:0); catalysed by lipase Cldp1 (CENPK1137D_3078)
12. 1-MLCL(0:0/16:0/16:0/16:0) => 2-MLCL(16:0/16:0/16:0/0:0)
13. 2-MLCL(16:0/16:0/16:0/0:0) => 2-MLCL(16:0/16:0/16:0/0:0) (the change is not specified)
14. 2-MLCL(16:0/16:0/16:0/0:0) => CL(10:0/15:1(9Z)/15:1(11Z)/28:0); catalysed by transacylase Taz1p (CENPK1137D_1833)

## Proteins
Glycerol-3-phosphate O-acyltransferase 2 (GPT2, P36148); Glycerol-3-phosphate O-acyltransferase 1 (SCT1, P32784); acyl-CoA:lyso-phospholipid acyltransferase (ALE1, Q08548); Probable 1-acyl-sn-glycerol-3-phosphate acyltransferase (SLC1, P33333); Lipase 4 (TGL4, P36165); Lysophosphatidic acid:oleoyl-CoA acyltransferase 1 (LOA1, Q06508); Lipase 5 (TGL5, Q12043); CDP-diacylglycerol--glycerol-3-phosphate 3-phosphatidyltransferase (PGS1, P25578); Phosphatidate cytidylyltransferase, mitochondrial (TAM41, P53230); Phosphatidylglycerophosphatase GEP4, mitochondrial (GEP4, P38812); Protein UPS1, mitochondrial (UPS1, Q05776); Mitochondrial distribution and morphology protein 34 (MDM34, P53083); Phosphatidate cytidylyltransferase (CDS1, P38221); Mitochondrial distribution and morphology protein 35 (MDM35, O60200); Maintenance of mitochondrial morphology protein 1 (MMM1, P41800); Mitochondrial distribution and morphology protein 10 (MDM10, P18409); Mitochondrial distribution and morphology protein 12 (MDM12, Q92328); Cardiolipin synthase (CMP-forming) (CRD1, Q07560); lipase Cldp1 (CENPK1137D_3078, N1P9W4); transacylase Taz1p (CENPK1137D_1833, N1NWI7)

## Metabolites
(2E)-Hexadecenoyl-CoA; 1-MLCL(0:0/16:0/16:0/16:0); 1-palmitoylglycerol 3-phosphate; 2-MLCL(16:0/16:0/16:0/0:0); CDP-DG(10:0/15:1(9Z)); CDP-DG(15:1(11Z)/28:0); CL(10:0/15:1(9Z)/15:1(11Z)/28:0); Coenzyme A; Cytidine monophosphate; Cytidine triphosphate; Glycerol 3-phosphate; Glycerone phosphate; Hydrogen Ion; NADP; NADPH; PA(10:0/15:1(9Z)); PG(16:0/16:0); PGP(16:0/16:0); Palmityl-CoA; Phosphate; Pyrophosphate; Water

## References
PMID 8196651, PMID 7961476, PMID 15210723, PMID 7476212, PMID 8789261, PMID 9169874, PMID 11544256, PMID 8196765, PMID 24374639, PMID 7608137, PMID 1332308, PMID 8972579, PMID 8203164

Pathway: Cardiolipin Biosynthesis CL(10:0/15:1(9Z)/15:1(11Z)/28:0) (SMP0004246, PW005044)